# Cardiolipin Biosynthesis CL(11:0/i-16:0/a-21:0/i-22:0) (SMP0188299)

Organism: Homo sapiens
Category: Metabolite Pathway / Metabolic

## Reactions among these elements
1. Dihydroxyacetone phosphate + NADH => Glycerol 3-phosphate + NAD; catalysed by Glycerol-3-phosphate dehydrogenase [NAD(+)], cytoplasmic (GPD1)

## Proteins
Glycerol-3-phosphate dehydrogenase [NAD(+)], cytoplasmic (GPD1, P21695); 1-Acyl-sn-glycerol-3-phosphate acyltransferase epsilon (AGPAT5, Q9NUQ2); Phosphatidate cytidylyltransferase 2 (CDS2, O95674); CDP-diacylglycerol--glycerol-3-phosphate 3-phosphatidyltransferase, mitochondrial (PGS1, Q32NB8); Phosphatidylglycerophosphatase and protein-tyrosine phosphatase 1 (PTPMT1, Q8WUK0); Cardiolipin synthase (CRLS1, Q9UJA2); Glycerol-3-phosphate acyltransferase

## Genes in the diagram
GPAM

## Metabolites
CDP-DG(a-21:0/i-22:0); Coenzyme A; Cytidine monophosphate; Cytidine triphosphate; Dihydroxyacetone phosphate; Glycerol 3-phosphate; Hydrogen Ion; Isohexadecanoyl-CoA; NAD; NADH; PG(16:0/16:0); Phosphate; Pyrophosphate; Undecanoyl-CoA; Water

## Description
Cardiolipin (CL) is an important component of the inner mitochondrial membrane where it constitutes about 20% of the total lipid composition. It is essential for the optimal function of numerous enzymes that are involved in mitochondrial energy metabolism (Wikipedia). Cardiolipin biosynthesis occurs mainly in the mitochondria, but there also exists an alternative synthesis route for CDP-diacylglycerol that takes place in the endoplasmic reticulum. This second route may supplement this pathway. All membrane-localized enzymes are coloured dark green in the image. First, dihydroxyacetone phosphate (or glycerone phosphate) from glycolysis is used by the cytosolic enzyme glycerol-3-phosphate dehydrogenase [NAD(+)] to synthesize sn-glycerol 3-phosphate. Second, the mitochondrial outer membrane enzyme glycerol-3-phosphate acyltransferase esterifies an acyl-group to the sn-1 position of sn-glycerol 3-phosphate to form 1-acyl-sn-glycerol 3-phosphate (lysophosphatidic acid or LPA). Third, the enzyme 1-acyl-sn-glycerol-3-phosphate acyltransferase converts LPA into phosphatidic acid (PA or 1,2-diacyl-sn-glycerol 3-phosphate) by esterifying an acyl-group to the sn-2 position of the glycerol backbone. PA is then transferred to the inner mitochondrial membrane to continue cardiolipin synthesis. Fourth, magnesium-dependent phosphatidate cytidylyltransferase catalyzes the conversion of PA into CDP-diacylglycerol. Fifth, CDP-diacylglycerol--glycerol-3-phosphate 3-phosphatidyltransferase synthesizes phosphatidylglycerophosphate (PGP). Sixth, phosphatidylglycerophosphatase and protein-tyrosine phosphatase dephosphorylates PGP to form phosphatidylglycerol (PG). Last, cardiolipin synthase catalyzes the synthesis of cardiolipin by transferring a phosphatidyl group from a second CDP-diacylglycerol to PG. It requires a divalent metal cation cofactor.

## References
PMID 16678169, PMID 21173190, PMID 22409430, PMID 16460752, PMID 24549054, PMID 7772607, PMID 14702039, PMID 17974005